KBase model GCF_000011985.1: Glycolysis / Gluconeogenesis
Organism: Lactobacillus acidophilus NCFM
15 reactions and 25 genes.
The model file names no subsystems; reactions are grouped by the subsystem or pathway that their identifiers have in BiGG, VMH, KEGG or MetaCyc, so a group may be only a fragment of its pathway.

reaction | equation | compartment | EC | gene rule | PMID
rxn00247_c0: ATP:oxaloacetate carboxy-lyase (transphosphorylating;phosphoenolpyruvate-forming) | ATP + Oxaloacetate => ADP + CO2 + Phosphoenolpyruvate | cytosol | 4.1.1.49 | LBA0466 | -
rxn00148_c0: ATP:pyruvate 2-O-phosphotransferase | ATP + Pyruvate <=> ADP + Phosphoenolpyruvate + H+ | cytosol | 2.7.1.40 | LBA0957 | -
rxn00459_c0: 2-phospho-D-glycerate hydro-lyase (phosphoenolpyruvate-forming) | 2-Phospho-D-glycerate <=> H2O + Phosphoenolpyruvate | cytosol | 4.2.1.11 | LBA0889 | -
rxn03482_c0: Salicin 6-phosphate glucohydrolase | H2O + Salicin-6P => beta-D-Glucose 6-phosphate + Saligenin | cytosol | 3.2.1.86 | LBA1574 and LBA0726 and LBA1366 and LBA0225 and LBA0881 and LBA0874 and LBA1706 and LBA0885 | -
rxn02380_c0: beta-D-Glucose 6-phosphate ketol-isomerase | beta-D-Glucose 6-phosphate <=> D-fructose-6-phosphate | cytosol | 5.3.1.9 | LBA0752 | -
rxn01977_c0: alpha-D-Glucose 6-phosphate ketol-isomerase | D-glucose-6-phosphate <=> beta-D-Glucose 6-phosphate | cytosol | 5.1.3.15, 5.3.1.9 | LBA0752 | -
rxn00781_c0: D-Glyceraldehyde-3-phosphate:NAD+ oxidoreductase(phosphorylating) | NAD + Phosphate + Glyceraldehyde3-phosphate <=> NADH + H+ + 1,3-Bisphospho-D-glycerate | cytosol | 1.2.1.12, 1.2.1.59 | LBA0698 | -
rxn01100_c0: ATP:3-phospho-D-glycerate 1-phosphotransferase | ATP + 3-Phosphoglycerate <=> ADP + 1,3-Bisphospho-D-glycerate | cytosol | 2.7.2.3 | LBA0699 | -
rxn00499_c0: (S)-Lactate:NAD+ oxidoreductase | NAD + L-Lactate <=> NADH + Pyruvate + H+ | cytosol | 1.1.1.27 | LBA0271 and LBA1516 and LBA0910 | -
rxn00747_c0: D-glyceraldehyde-3-phosphate aldose-ketose-isomerase | Glyceraldehyde3-phosphate <=> Glycerone-phosphate | cytosol | 5.3.1.1 | LBA0700 | -
rxn08615_c0: glycogen synthase (ADPGlc) | ADPglucose + glycogen(n-1) <=> ADP + Glycogen | cytosol | 2.4.1.21 | LBA0683 | -
rxn03481_c0: Arbutin 6-phosphate glucohydrolase | H2O + Arbutin-6P => Quinol + beta-D-Glucose 6-phosphate | cytosol | 3.2.1.86 | LBA1574 and LBA0726 and LBA1366 and LBA0225 and LBA0881 and LBA0874 and LBA1706 and LBA0885 | -
rxn01106_c0: 2-Phospho-D-glycerate 2,3-phosphomutase | 2-Phospho-D-glycerate <=> 3-Phosphoglycerate | cytosol | 5.4.2.1, 5.4.2.11, 5.4.2.12 | LBA0341 and LBA0185 | -
rxn00543_c0: Ethanol:NAD+ oxidoreductase | NAD + Ethanol <=> NADH + H+ + Acetaldehyde | cytosol | 1.1.1.1, 1.1.1.71 | LBA0461 and LBA1114 and LBA0866 | -
rxn01171_c0: D-glucose 1-epimerase | D-Glucose <=> beta-D-Glucose | cytosol | 5.1.3.3 | LBA1457 | -

Genes: LBA0466, LBA0957, LBA1574, LBA0726, LBA1366, LBA0225, LBA0881, LBA0874, LBA1706, LBA0885, LBA0698, LBA0752, LBA0271, LBA1516, LBA0910, LBA0700, LBA0683, LBA0699, LBA0341, LBA0185, LBA0461, LBA1114, LBA0866, LBA0889, LBA1457